Reactions with no subsystem in an organism or community that the file does not name (part 23 of 79)
Subsystem of Universal-model-MNXref-balanced (pwendering/COMMIT), a genome-scale metabolic model of an organism or community that the file does not name. It holds 21233 reactions.

- 2 H(+) + N-acetyl-L-aspartyl-L-glutamyl-L-glutamate + 2 ADP + 2 phosphate <-> N-acetyl-L-aspartate + 2 ATP + 2 L-glutamate in the cytosol. MNXR113999_c, no gene assigned.
- N-acetyl-L-aspartyl-L-glutamate + H2O <-> N-acetyl-L-aspartate + L-glutamate in the cytosol. MNXR114007_c, no gene assigned.
- H(+) + N-acetyl-L-aspartate + phosphate <-> acetyl phosphate + L-aspartate in the cytosol. MNXR130471_c, no gene assigned.
- D-fructofuranose 6-phosphate + phosphate <-> H2O + D-erythrose 4-phosphate + acetyl phosphate in the cytosol. MNXR106669_c, no gene assigned.
- D-fructofuranose 6-phosphate + D-glyceraldehyde 3-phosphate <-> D-xylulose 5-phosphate + D-erythrose 4-phosphate in the cytosol. MNXR106812_c, no gene assigned.
- D-xylulose 5-phosphate <-> L-ribulose 5-phosphate in the cytosol. MNXR103434_c, no gene assigned.
- H(+) + ADP + L-ribulose 5-phosphate <-> ATP + L-ribulose in the cytosol. MNXR103433_c, no gene assigned.
- L-ribulose <-> aldehydo-L-arabinose in the cytosol. MNXR95922_c, no gene assigned.
- H(+) + beta-L-arabinose 1-phosphate + ADP <-> ATP + aldehydo-L-arabinose in the cytosol. MNXR95155_c, no gene assigned.
- Alpha-L-Arabinan (3 subunits) + 2 H2O <-> 3 aldehydo-L-arabinose in the cytosol. MNXR95166_c, no gene assigned.
- H(+) + NADH + aldehydo-L-arabinose <-> NAD(+) + L-arabinitol in the cytosol. MNXR118524_c, no gene assigned.
- H(+) + NADH + L-arabinose <-> NAD(+) + L-arabinitol in the cytosol. MNXR107157_c, no gene assigned.
- H(+) + L-arabinose + NADPH <-> NADP(+) + L-arabinitol in the cytosol. MNXR107158_c, no gene assigned.
- 4 H(+) + sulfite + 3 NADPH <-> 3 H2O + 3 NADP(+) + hydrogen sulfide in the cytosol. MNXR104650_c, no gene assigned.
- H(+) + dTDP-4-dehydro-beta-L-rhamnose + NADPH <-> NADP(+) + dTDP-beta-L-rhamnose in the cytosol. MNXR104760_c, no gene assigned.
- H(+) + (6R)-5,10-methylenetetrahydrofolate + dUMP + NADPH <-> dTMP + NADP(+) + (6S)-5,6,7,8-tetrahydrofolate in the cytosol. MNXR104890_c, no gene assigned.
- H2O + dTMP <-> thymidine + phosphate in the cytosol. MNXR102035_c, no gene assigned.
- H(+) + dTMP + ADP <-> ATP + thymidine in the cytosol. MNXR104885_c, no gene assigned.
- thymine + 2-deoxy-alpha-D-ribose 1-phosphate <-> thymidine + phosphate in the cytosol. MNXR104887_c, no gene assigned.
- H(+) + AMP + dTMP <-> thymidine + ADP in the cytosol. MNXR107057_c, no gene assigned.
- H2O + thymidine 3'-monophosphate <-> thymidine + phosphate in the cytosol. MNXR118741_c, no gene assigned.
- H(+) + dTMP + GDP <-> thymidine + GTP in the cytosol. MNXR134181_c, no gene assigned.
- (6R)-5,10-methylenetetrahydrofolate + dUMP <-> dTMP + 7,8-dihydrofolate in the cytosol. MNXR104889_c, no gene assigned.
- 2 H(+) + dTMP + 2 phosphate <-> 2 H2O + dTTP in the cytosol. MNXR118563_c, no gene assigned.
- diphosphate + dTDP-D-galactose(2-) <-> H(+) + alpha-D-galactose 1-phosphate + dTTP in the cytosol. MNXR125907_c, no gene assigned.
- 2 H(+) + alpha-D-galactose 1-phosphate + UMP <-> H2O + UDP-alpha-D-galactose in the cytosol. MNXR105060_c, no gene assigned.
- R1 glucosyl glucosyl glucosyl inner core oligosaccharide lipid A + UDP-alpha-D-galactose <-> H(+) + R1 galactosyl glucosyl glucosyl glucosyl inner core oligosaccharide lipid A + UDP in the cytosol. MNXR100004_c, no gene assigned.
- R1 glucosyl glucosyl glucosyl inner core oligosaccharide lipid A with laurate + UDP-alpha-D-galactose <-> H(+) + R1 galactosyl glucosyl glucosyl glucosyl inner core oligosaccharide lipid A with laurate + UDP in the cytosol. MNXR100006_c, no gene assigned.
- R1 galactosyl glucosyl glucosyl glucosyl inner core oligosaccharide lipid A with laurate + UDP-alpha-D-galactose <-> H(+) + Core oligosaccharide lipid A with laurate + UDP in the cytosol. MNXR100007_c, no gene assigned.
- H(+) + Lxser + UDP <-> UDP-alpha-D-galactose + Xser in the cytosol. MNXR100017_c, no gene assigned.
- H(+) + 1,2-Diacyl-3-beta-D-galactosyl-sn-glycerol (n-C16 1) + UDP <-> 1,2-Diacyl-sn-glycerol (dihexadec-9-enoyl, n-C16:1) + UDP-alpha-D-galactose in the cytosol. MNXR101515_c, no gene assigned.
- 1,2-Diacyl-sn-glycerol (dihexadec-9-enoyl, n-C16:1) + 7-O-[2-aminoethoxy(hydroxy)phosphoryl]-alpha-Kdo-(2->4)-alpha-Kdo-(2->6)-lipid A <-> 1,2-di-(9Z-hexadecenoyl)-sn-glycero-3-phosphoethanolamine + alpha-Kdo-(2->4)-alpha-Kdo-(2->6)-lipid A in the cytosol. MNXR102499_c, no gene assigned.
- diphosphate + AMP + 1,2-di-(9Z-hexadecenoyl)-sn-glycero-3-phosphoethanolamine <-> ATP + 2-Acyl-sn-glycero-3-phosphoethanolamine (n-C16:1) + Hexadecenoate (n-C16:1) in the cytosol. MNXR94761_c, no gene assigned.
- 2-Acyl-sn-glycero-3-phosphoethanolamine (n-C16:1) + phosphatidylglycerol (dihexadec-9-enoyl, n-C16:1) <-> sn-glycero-3-phosphoethanolamine + Acyl phosphatidylglycerol (n-C16:1) in the cytosol. MNXR101173_c, no gene assigned.
- H(+) + sn-glycero-3-phosphoethanolamine + Hexadecenoate (n-C16:1) <-> H2O + 1-Acyl-sn-glycero-3-phosphoethanolamine (n-C16:1) in the cytosol. MNXR101152_c, no gene assigned.
- H(+) + 1-Acyl-sn-glycero-3-phosphoethanolamine (n-C16:1) + Hexadecenoate (n-C16:1) <-> H2O + 1,2-di-(9Z-hexadecenoyl)-sn-glycero-3-phosphoethanolamine in the cytosol. MNXR103000_c, no gene assigned.
- H(+) + 2-Acyl-sn-glycero-3-phosphoethanolamine (n-C16:1) + Hexadecenoate (n-C16:1) <-> H2O + 1,2-di-(9Z-hexadecenoyl)-sn-glycero-3-phosphoethanolamine in the cytosol. MNXR102978_c, no gene assigned.
- CO2 + 1,2-di-(9Z-hexadecenoyl)-sn-glycero-3-phosphoethanolamine <-> H(+) + Phosphatidylserine (dihexadec-9-enoyl, n-C16:1) in the cytosol. MNXR103233_c, no gene assigned.
- H(+) + (9Z)-octadecenoate + sn-glycero-3-phosphoethanolamine <-> H2O + 1-Acyl-sn-glycero-3-phosphoethanolamine (n-C18:1) in the cytosol. MNXR101154_c, no gene assigned.
- H(+) + (9Z)-octadecenoate + 1-Acyl-sn-glycero-3-phosphoethanolamine (n-C18:1) <-> H2O + Phosphatidylethanolamine (dioctadec-11-enoyl, n-C18:1) in the cytosol. MNXR103002_c, no gene assigned.
- Phosphatidylethanolamine (dioctadec-11-enoyl, n-C18:1) + alpha-Kdo-(2->4)-alpha-Kdo-(2->6)-lipid A <-> 1,2-Diacyl-sn-glycerol (dioctadec-11-enoyl, n-C18:1) + 7-O-[2-aminoethoxy(hydroxy)phosphoryl]-alpha-Kdo-(2->4)-alpha-Kdo-(2->6)-lipid A in the cytosol. MNXR102500_c, no gene assigned.
- ATP + 1,2-Diacyl-sn-glycerol (dioctadec-11-enoyl, n-C18:1) <-> ADP + 1,2-dioctadec-11-enoyl-sn-glycerol 3-phosphate in the cytosol. MNXR97100_c, no gene assigned.
- H(+) + 1,2-Diacyl-sn-glycerol (dioctadec-11-enoyl, n-C18:1) + phosphate <-> H2O + 1,2-dioctadec-11-enoyl-sn-glycerol 3-phosphate in the cytosol. MNXR102356_c, no gene assigned.
- H(+) + 1,2-Diacyl-3-beta-D-galactosyl-sn-glycerol (n-C18 1) + UDP <-> 1,2-Diacyl-sn-glycerol (dioctadec-11-enoyl, n-C18:1) + UDP-alpha-D-galactose in the cytosol. MNXR101517_c, no gene assigned.
- H(+) + Sulfoquinovosyldiacylglycerol (n-C18 1) + UDP <-> H2O + UDP-alpha-D-6-sulfoquinovose + 1,2-Diacyl-sn-glycerol (dioctadec-11-enoyl, n-C18:1) in the cytosol. MNXR104510_c, no gene assigned.
- H(+) + Sulfoquinovosyldiacylglycerol (n-C16 1) + UDP <-> H2O + UDP-alpha-D-6-sulfoquinovose + 1,2-Diacyl-sn-glycerol (dihexadec-9-enoyl, n-C16:1) in the cytosol. MNXR104508_c, no gene assigned.
- 1,2-Diacyl-sn-glycerol (dioctadec-9-enoyl, n-C18 1) + H2O + UDP-alpha-D-6-sulfoquinovose <-> H(+) + Sulfoquinovosyldiacylglycerol (n-C18 1) + UDP in the cytosol. MNXR104511_c, no gene assigned.
- 1,2-Diacyl-sn-glycerol (dioctadec-9-12-dienoyl, n-C18 2) + H2O + UDP-alpha-D-6-sulfoquinovose <-> H(+) + Sulfoquinovosyldiacylglycerol (n-C18 2) + UDP in the cytosol. MNXR104512_c, no gene assigned.
- 1,2-Diacyl-sn-glycerol (dioctadec-6-9-12-trienoyl, n-C18 3) + H2O + UDP-alpha-D-6-sulfoquinovose <-> H(+) + Sulfoquinovosyldiacylglycerol (n-C18 3) + UDP in the cytosol. MNXR104513_c, no gene assigned.
- 1,2-Diacyl-sn-glycerol (dioctadec-9-12-15-trienoyl, n-C18 3) + H2O + UDP-alpha-D-6-sulfoquinovose <-> H(+) + Sulfoquinovosyldiacylglycerol (n-C18 3) + UDP in the cytosol. MNXR104514_c, no gene assigned.
- 1,2-Diacyl-sn-glycerol (dioctadec-6-9-12-15-tetraenoyl, n-C18 4) + H2O + UDP-alpha-D-6-sulfoquinovose <-> H(+) + Sulfoquinovosyldiacylglycerol (n-C18 4) + UDP in the cytosol. MNXR104515_c, no gene assigned.
- H(+) + UDP + a 6-sulfo-alpha-D-quinovosyldiacylglycerol <-> UDP-alpha-D-6-sulfoquinovose + a 1,2-diacyl-sn-glycerol in the cytosol. MNXR117434_c, no gene assigned.
- H(+) + UDP + SQDG <-> UDP-alpha-D-6-sulfoquinovose + a 1,2-diacyl-sn-glycerol in the cytosol. MNXR135530_c, no gene assigned.
- H(+) + sulfite + UDP-D-glucose <-> H2O + UDP-alpha-D-6-sulfoquinovose in the cytosol. MNXR143399_c, no gene assigned.
- H(+) + phosphatidylethanolamine + CMP <-> CDP-ethanolamine + a 1,2-diacyl-sn-glycerol in the cytosol. MNXR96611_c, no gene assigned.
- Diglyceride + CDP-ethanolamine <-> H(+) + MNXM162287 + CMP in the cytosol. MNXR96629_c, no gene assigned.
- Diglyceride + Phosphoethanolaminyl-mannosyl-glucosylaminyl-acylphosphatidylinositol (H5) <-> MNXM162287 + Mannosyl-glucosaminyl-acylphosphatidylinositiol (H2) in the cytosol. MNXR100487_c, no gene assigned.
- Diglyceride + (mannosyl),(phosphoethanolaminyl)-mannosyl-glucosylaminyl-acylphosphatidylinositol (B) <-> MNXM162287 + Dimannosyl-glucosaminyl-acylphosphatidylinositol (H3) in the cytosol. MNXR100497_c, no gene assigned.
- Diglyceride + Phosphoethanolaminyl-trimannosyl-glucosaminyl-acylphosphatidylinositol (H6') <-> MNXM162287 + Trimannosyl-glucosaminyl-acylphosphatidylinositol (H4) in the cytosol. MNXR100502_c, no gene assigned.
- Diglyceride + (dimannosyl),(phosphoethanolaminyl)-mannosyl-glucosylaminyl-acylphosphatidylinositol (H6) <-> MNXM162287 + Trimannosyl-glucosaminyl-acylphosphatidylinositol (H4) in the cytosol. MNXR100504_c, no gene assigned.
- Diglyceride + (phosphoethanolaminyl-dimannosyl),(phosphoethanolaminyl)-mannosyl-glucosaminyl-acylphosphatidylinositol (H7) <-> MNXM162287 + (dimannosyl),(phosphoethanolaminyl)-mannosyl-glucosylaminyl-acylphosphatidylinositol (H6) in the cytosol. MNXR100519_c, no gene assigned.
- Diglyceride + (phosphoethanolaminyl-mannosyl),(phosphoethanolaminyl)-dimannosyl-glucosaminyl-acylphosphatidylinositol (H7') <-> MNXM162287 + Phosphoethanolaminyl-trimannosyl-glucosaminyl-acylphosphatidylinositol (H6') in the cytosol. MNXR100524_c, no gene assigned.
- Diglyceride + (phosphoethanolaminyl-dimannosyl),(phosphoethanolaminyl)-mannosyl-glucosaminyl-acylphosphatidylinositol (H7) <-> MNXM162287 + Phosphoethanolaminyl-trimannosyl-glucosaminyl-acylphosphatidylinositol (H6') in the cytosol. MNXR100526_c, no gene assigned.
- Diglyceride + {[PE-Man-],[PE-]Man},{PE-}Man-GlcN-acylPI <-> MNXM162287 + (phosphoethanolaminyl-dimannosyl),(phosphoethanolaminyl)-mannosyl-glucosaminyl-acylphosphatidylinositol (H7) in the cytosol. MNXR100528_c, no gene assigned.
- Diglyceride + {[PE-Man-],[PE-]Man},{PE-}Man-GlcN-acylPI <-> MNXM162287 + (phosphoethanolaminyl-mannosyl),(phosphoethanolaminyl)-dimannosyl-glucosaminyl-acylphosphatidylinositol (H7') in the cytosol. MNXR100533_c, no gene assigned.
- Diglyceride + Mannosyl-3-(phosphoethanolaminyl-mannosyl)-glucosaminyl-acylphosphatidylinositol (M4A) <-> MNXM162287 + ({[(mannosyl),(phosphoethanolaminyl)]-dimannosyl},{phosphoethanolaminyl})-mannosyl-glucosaminyl-acylphosphatidylinositol (M4B) in the cytosol. MNXR101315_c, no gene assigned.
- Diglyceride + ({[(mannosyl),(phosphoethanolaminyl)]-dimannosyl},{phosphoethanolaminyl})-mannosyl-glucosaminyl-acylphosphatidylinositol (M4B) <-> MNXM162287 + (trimannosyl),(phosphoethanolaminyl)-mannosyl-glucosaminyl-acylphosphatidylinositol (M4C) in the cytosol. MNXR101319_c, no gene assigned.
- ({[(mannosyl),(phosphoethanolaminyl)]-dimannosyl},{phosphoethanolaminyl})-mannosyl-glucosaminyl-acylphosphatidylinositol (M4B) + Pre prot <-> ({[(mannosyl),(phosphoethanolaminyl)]-dimannosyl},{phosphoethanolaminyl})-mannosyl-glucosaminyl-acylphosphatidylinositol-Protein (M4B) + Gpi sig in the cytosol. MNXR101317_c, no gene assigned.
- Gpi prot hs + Gpi sig <-> Gpi hs + Pre prot in the cytosol. MNXR100539_c, no gene assigned.
- phosphatidylethanolamine + Em2emgacpail hs <-> a 1,2-diacyl-sn-glycerol + Gpi hs in the cytosol. MNXR100527_c, no gene assigned.
- phosphatidylethanolamine + M2gacpail hs <-> a 1,2-diacyl-sn-glycerol + Memgacpail hs in the cytosol. MNXR100496_c, no gene assigned.
- phosphatidylethanolamine + M3gacpail hs <-> a 1,2-diacyl-sn-glycerol + Em3gacpail hs in the cytosol. MNXR100501_c, no gene assigned.
- phosphatidylethanolamine + M3gacpail hs <-> M2emgacpail hs + a 1,2-diacyl-sn-glycerol in the cytosol. MNXR100503_c, no gene assigned.
- phosphatidylethanolamine + M2emgacpail hs <-> Em2emgacpail hs + a 1,2-diacyl-sn-glycerol in the cytosol. MNXR100518_c, no gene assigned.
- phosphatidylethanolamine + Em3gacpail hs <-> Em2emgacpail hs + a 1,2-diacyl-sn-glycerol in the cytosol. MNXR100525_c, no gene assigned.
- Dolmanp L + 10 Em2emgacpail hs <-> 10 H(+) + Dolp L + 10 Mem2emgacpail hs in the cytosol. MNXR143159_c, no gene assigned.
- Dolmanp L + 10 Memgacpail hs <-> 10 H(+) + Dolp L + 10 M2emgacpail hs in the cytosol. MNXR142703_c, no gene assigned.
- Doldp L + 10 H2O <-> 10 H(+) + Dolp L + 10 phosphate in the cytosol. MNXR142793_c, no gene assigned.
- Dolglcp L + 10 H2O <-> 10 H(+) + Dolp L + 10 D-glucose in the cytosol. MNXR142797_c, no gene assigned.
- Dolichol L + 10 CTP <-> 10 H(+) + Dolp L + 10 CDP in the cytosol. MNXR142801_c, no gene assigned.
- Dolglcp L + M8mpdol L <-> 10 H(+) + Dolp L + G1m8mpdol L in the cytosol. MNXR142805_c, no gene assigned.
- Dolglcp L + G1m8mpdol L <-> 10 H(+) + Dolp L + G2m8mpdol L in the cytosol. MNXR142807_c, no gene assigned.
- Dolglcp L + G2m8mpdol L <-> 10 H(+) + Dolp L + G3m8mpdol L in the cytosol. MNXR142809_c, no gene assigned.
- Dolp L + 10 H2O <-> Dolichol L + 10 phosphate in the cytosol. MNXR142811_c, no gene assigned.
- Dolichol L + 10 NADP(+) <-> 10 H(+) + Dedol L + 10 NADPH in the cytosol. MNXR142730_c, no gene assigned.
- Dedolp L + 10 H2O <-> Dedol L + 10 phosphate in the cytosol. MNXR142728_c, no gene assigned.
- Dolmanp L + M4mpdol L <-> 10 H(+) + Dolp L + M5mpdol L in the cytosol. MNXR142813_c, no gene assigned.
- Dolmanp L + M5mpdol L <-> 10 H(+) + Dolp L + M6mpdol L in the cytosol. MNXR142815_c, no gene assigned.
- Dolmanp L + M6mpdol L <-> 10 H(+) + Dolp L + M7mpdol L in the cytosol. MNXR142817_c, no gene assigned.
- Dolmanp L + M7mpdol L <-> 10 H(+) + Dolp L + M8mpdol L in the cytosol. MNXR142819_c, no gene assigned.
- Dolp L + 10 GDP-alpha-D-mannose <-> Dolmanp L + 10 GDP in the cytosol. MNXR142821_c, no gene assigned.
- Dolmanp L + 10 M2gacpail hs <-> 10 H(+) + Dolp L + 10 M3gacpail hs in the cytosol. MNXR143153_c, no gene assigned.
- Dolp L + 10 UDP-N-acetyl-alpha-D-glucosamine <-> Naglc2p L + 10 UMP in the cytosol. MNXR143130_c, no gene assigned.
- Naglc2p L + 10 UDP-N-acetyl-alpha-D-glucosamine <-> 10 H(+) + Chito2pdol L + 10 UDP in the cytosol. MNXR143132_c, no gene assigned.
- Chito2pdol L + 10 GDP-alpha-D-mannose <-> 10 H(+) + Mpdol L + 10 GDP in the cytosol. MNXR142671_c, no gene assigned.
- Mpdol L + 10 GDP-alpha-D-mannose <-> 10 H(+) + M1mpdol L + 10 GDP in the cytosol. MNXR143115_c, no gene assigned.
- M1mpdol L + 10 GDP-alpha-D-mannose <-> 10 H(+) + M2mpdol L + 10 GDP in the cytosol. MNXR143117_c, no gene assigned.
- M2mpdol L + 10 GDP-alpha-D-mannose <-> 10 H(+) + M3mpdol L + 10 GDP in the cytosol. MNXR143111_c, no gene assigned.
- M3mpdol L + 10 GDP-alpha-D-mannose <-> 10 H(+) + M4mpdol L + 10 GDP in the cytosol. MNXR143113_c, no gene assigned.
- UDP + ADP <-> ATP + UMP in the cytosol. MNXR105118_c, no gene assigned.
- UDP + CDP <-> CTP + UMP in the cytosol. MNXR105119_c, no gene assigned.
- D-tagatofuranose 6-phosphate(2-) + CTP <-> H(+) + D-tagatofuranose 1,6-bisphosphate(4-) + CDP in the cytosol. MNXR105355_c, no gene assigned.
- D-tagatofuranose 6-phosphate(2-) + ITP <-> H(+) + D-tagatofuranose 1,6-bisphosphate(4-) + IDP in the cytosol. MNXR105356_c, no gene assigned.
- D-fructose + ITP <-> H(+) + IDP + beta-D-fructose 6-phosphate in the cytosol. MNXR105326_c, no gene assigned.
- D-mannose + ITP <-> H(+) + D-mannose 6-phosphate + IDP in the cytosol. MNXR105328_c, no gene assigned.
- D-mannose + phosphate <-> H2O + D-mannose 6-phosphate in the cytosol. MNXR101671_c, no gene assigned.
- D-mannose 6-phosphate <-> alpha-D-mannose 1-phosphate in the cytosol. MNXR101729_c, no gene assigned.
- 2 H(+) + AMP + alpha-D-mannose 1-phosphate <-> H2O + ADP-alpha-D-mannose in the cytosol. MNXR107661_c, no gene assigned.
- 4-O-beta-D-mannopyranosyl-D-glucopyranose + phosphate <-> D-glucose + alpha-D-mannose 1-phosphate in the cytosol. MNXR113340_c, no gene assigned.
- beta-cellobiose + D-glucose <-> H2O + cellotriose in the cytosol. MNXR106995_c, no gene assigned.
- H(+) + 4-nitrophenol + cellotriose <-> H2O + p-nitrophenyl-beta-D-cellotrioside in the cytosol. MNXR132445_c, no gene assigned.
- H2O + cellotriose <-> D-glucose + D-cellobiose in the cytosol. MNXR134263_c, no gene assigned.
- cholesterol + D-glucose <-> H2O + cholesteryl-beta-D-glucoside in the cytosol. MNXR107007_c, no gene assigned.
- cholesterol + UDP-D-glucose <-> H(+) + UDP + cholesteryl-beta-D-glucoside in the cytosol. MNXR143829_c, no gene assigned.
- mandelonitrile + D-glucose <-> H2O + (R)-prunasin in the cytosol. MNXR107577_c, no gene assigned.
- (R)-prunasin + D-glucose <-> H2O + (R)-amygdalin in the cytosol. MNXR107868_c, no gene assigned.
- mandelonitrile + gentiobiose <-> H2O + (R)-amygdalin in the cytosol. MNXR118201_c, no gene assigned.
- H(+) + UDP + (R)-amygdalin <-> (R)-prunasin + UDP-D-glucose in the cytosol. MNXR143709_c, no gene assigned.
- mandelonitrile + UDP-D-glucose <-> H(+) + UDP + (R)-prunasin in the cytosol. MNXR143708_c, no gene assigned.
- H(+) + UDP + (25S)-5beta-spirostan-3beta-yl beta-D-glucoside <-> (25S)-5beta-spirostan-3beta-ol + UDP-D-glucose in the cytosol. MNXR141205_c, no gene assigned.
- UDP + 1-O-(indol-3-ylacetyl)-beta-D-glucose <-> (indol-3-yl)acetate + UDP-D-glucose in the cytosol. MNXR141209_c, no gene assigned.
- NH4(+) + (indol-3-yl)acetate <-> (indol-3-yl)acetonitrile + 2 H2O in the cytosol. MNXR102070_c, no gene assigned.
- (indol-3-yl)acetonitrile + H2O <-> indole-3-acetamide in the cytosol. MNXR108597_c, no gene assigned.
- (E)-(indol-3-yl)acetaldehyde oxime <-> (indol-3-yl)acetonitrile + H2O in the cytosol. MNXR108651_c, no gene assigned.
- H(+) + (indol-3-yl)acetonitrile + D-glucose + sulfate + sulfur <-> H2O + glucobrassicin in the cytosol. MNXR108652_c, no gene assigned.
- H(+) + glucobrassicin + adenosine 3',5'-bisphosphate <-> 3'-phosphoadenylyl sulfate + (Z)-indolylmethyl desulfoglucosinolate in the cytosol. MNXR111743_c, no gene assigned.
- H(+) + adenosine 3',5'-bisphosphate + benzenamine sulfate(1-) <-> 3'-phosphoadenylyl sulfate + aniline in the cytosol. MNXR107208_c, no gene assigned.
- H(+) + quercetin 3-sulfate + adenosine 3',5'-bisphosphate <-> 3'-phosphoadenylyl sulfate + quercetin in the cytosol. MNXR107337_c, no gene assigned.
- H(+) + estrone 3-sulfate + adenosine 3',5'-bisphosphate <-> estrone + 3'-phosphoadenylyl sulfate in the cytosol. MNXR107457_c, no gene assigned.
- Estrones + H2O <-> H(+) + estrone + sulfate in the cytosol. MNXR104606_c, no gene assigned.
- H(+) + NADH + estrone <-> 17alpha-estradiol + NAD(+) in the cytosol. MNXR107455_c, no gene assigned.
- H(+) + estrone + NADPH <-> 17alpha-estradiol + NADP(+) in the cytosol. MNXR107456_c, no gene assigned.
- H(+) + NADPH + ubiquinone-10 <-> NADP(+) + ubiquinol-10 in the cytosol. MNXR104922_c, no gene assigned.
- H(+) + Vitd2 + O2 + NADPH <-> H2O + 25hvitd2 + NADP(+) in the cytosol. MNXR105200_c, no gene assigned.
- H(+) + D-xylono-1,5-lactone + NADPH <-> D-xylose + NADP(+) in the cytosol. MNXR105257_c, no gene assigned.
- 1 4 beta D Xylan + H2O <-> D-xylose in the cytosol. MNXR105248_c, no gene assigned.
- 3 H2O + xylotetraose <-> 4 D-xylose in the cytosol. MNXR105258_c, no gene assigned.
- beta-D-Xylp-(1->4)-beta-D-Xylp-(1->4)-beta-D-Xylp + 2 H2O <-> 3 D-xylose in the cytosol. MNXR105259_c, no gene assigned.
- H2O + xylobiose <-> 2 D-xylose in the cytosol. MNXR105260_c, no gene assigned.
- H(+) + NADH + D-xylono-1,5-lactone <-> D-xylose + NAD(+) in the cytosol. MNXR106988_c, no gene assigned.
- D-xylose <-> aldehydo-D-xylose in the cytosol. MNXR118725_c, no gene assigned.
- D-xylono-1,5-lactone + H2O2 <-> O2 + aldehydo-D-xylose in the cytosol. MNXR130803_c, no gene assigned.
- H(+) + NADH + D-xylono-1,5-lactone <-> NAD(+) + aldehydo-D-xylose in the cytosol. MNXR132630_c, no gene assigned.
- (2R,3S)-tartrate + NAD(+) <-> H(+) + NADH + 2-hydroxy-3-oxosuccinate in the cytosol. MNXR104721_c, no gene assigned.
- CO2 + D-glycerate + NAD(+) <-> 2 H(+) + NADH + 2-hydroxy-3-oxosuccinate in the cytosol. MNXR107153_c, no gene assigned.
- CO2 + D-glycerate + NADP(+) <-> 2 H(+) + 2-hydroxy-3-oxosuccinate + NADPH in the cytosol. MNXR107154_c, no gene assigned.
- H(+) + NADH + 2-hydroxy-3-oxosuccinate <-> tartrate + NAD(+) in the cytosol. MNXR125985_c, no gene assigned.
- 4tmeabut + H2O + NAD(+) <-> 2 H(+) + NADH + 4-(trimethylamino)butanoate in the cytosol. MNXR104876_c, no gene assigned.
- 2 H(+) + NADH + 4-(trimethylamino)butanoate <-> H2O + NAD(+) + 4-(trimethylamino)butanal in the cytosol. MNXR108074_c, no gene assigned.
- H(+) + NADH + ubiquinone-10 <-> NAD(+) + ubiquinol-10 in the cytosol. MNXR104923_c, no gene assigned.
- 3 H(+) + 2 NADH + UDP-alpha-D-galacturonate <-> H2O + 2 NAD(+) + UDP-alpha-D-galactose in the cytosol. MNXR105059_c, no gene assigned.
- 1,2-Diacyl-sn-glycerol (dioctadec-9-enoyl, n-C18 1) + UDP-alpha-D-galactose <-> H(+) + 1,2-Diacyl-3-beta-D-galactosyl-sn-glycerol (n-C18 1) + UDP in the cytosol. MNXR101518_c, no gene assigned.
- 1,2-Diacyl-sn-glycerol (dioctadec-9-12-dienoyl, n-C18 2) + UDP-alpha-D-galactose <-> H(+) + 1,2-Diacyl-3-beta-D-galactosyl-sn-glycerol (n-C18 2) + UDP in the cytosol. MNXR101519_c, no gene assigned.
- 1,2-Diacyl-sn-glycerol (dioctadec-6-9-12-trienoyl, n-C18 3) + UDP-alpha-D-galactose <-> H(+) + 1,2-Diacyl-3-beta-D-galactosyl-sn-glycerol (n-C18 3) + UDP in the cytosol. MNXR101520_c, no gene assigned.
- 1,2-Diacyl-sn-glycerol (dioctadec-9-12-15-trienoyl, n-C18 3) + UDP-alpha-D-galactose <-> H(+) + 1,2-Diacyl-3-beta-D-galactosyl-sn-glycerol (n-C18 3) + UDP in the cytosol. MNXR101521_c, no gene assigned.
- 1,2-Diacyl-sn-glycerol (dioctadec-6-9-12-15-tetraenoyl, n-C18 4) + UDP-alpha-D-galactose <-> H(+) + 1,2-Diacyl-3-beta-D-galactosyl-sn-glycerol (n-C18 4) + UDP in the cytosol. MNXR101522_c, no gene assigned.
- H(+) + UDP + F1a <-> Core6 + UDP-alpha-D-galactose in the cytosol. MNXR101801_c, no gene assigned.
- sucrose + UDP-alpha-D-galactose <-> H(+) + UDP + planteose in the cytosol. MNXR106699_c, no gene assigned.
- H(+) + UDP + 2-(alpha-D-galactosyl)-sn-glycerol 3-phosphate <-> sn-glycerol 3-phosphate + UDP-alpha-D-galactose in the cytosol. MNXR106716_c, no gene assigned.
- 2 H(+) + Tetradecanoate (n-C14:0) + sn-glycerol 3-phosphate <-> H2O + 2-tetradecanoyl-sn-glycerol 3-phosphate in the cytosol. MNXR101163_c, no gene assigned.
- 2 H(+) + Tetradecenoate (n-C14:1) + sn-glycerol 3-phosphate <-> H2O + 2-tetradec-7-enoyl-sn-glycerol 3-phosphate in the cytosol. MNXR101164_c, no gene assigned.
- 2 H(+) + sn-glycerol 3-phosphate + Hexadecenoate (n-C16:1) <-> H2O + 2-hexadec-9-enoyl-sn-glycerol 3-phosphate in the cytosol. MNXR101166_c, no gene assigned.
- H(+) + Pgp hs + CMP <-> Cdpdag hs + sn-glycerol 3-phosphate in the cytosol. MNXR102578_c, no gene assigned.
- H(+) + Clpn hs + CMP <-> Cdpdag hs + Pglyc hs in the cytosol. MNXR96795_c, no gene assigned.
- Pgp hs + H2O <-> phosphate + Pglyc hs in the cytosol. MNXR102585_c, no gene assigned.
- H(+) + CMP + Phosphatidylglycerophosphate (ditetradecanoyl, n-C14:0) <-> 1,2-ditetradecanoyl-sn-glycero-3-cytidine 5'-diphosphate + sn-glycerol 3-phosphate in the cytosol. MNXR102590_c, no gene assigned.
- CDP-1,2-dioctadec-9-enoylglycerol + sn-glycerol 3-phosphate <-> H(+) + Phosphatidylglycerophosphate (dioctadec-9-enoyl, n-C18 1) + CMP in the cytosol. MNXR102597_c, no gene assigned.
- Phosphatidylglycerol (dioctadec-9-enoyl, n-C18 1) + phosphate <-> Phosphatidylglycerophosphate (dioctadec-9-enoyl, n-C18 1) + H2O in the cytosol. MNXR102570_c, no gene assigned.
- CDP-1,2-dioctadec-9-12-dienoylglycerol + sn-glycerol 3-phosphate <-> H(+) + Phosphatidylglycerophosphate (dioctadec-9-12-dienoyl, n-C18 2) + CMP in the cytosol. MNXR102598_c, no gene assigned.
- Phosphatidylglycerol (dioctadec-9-12-dienoyl, n-C18 2) + phosphate <-> Phosphatidylglycerophosphate (dioctadec-9-12-dienoyl, n-C18 2) + H2O in the cytosol. MNXR102571_c, no gene assigned.
- CDP-1,2-dioctadec-6-9-12-trienoylglycerol + sn-glycerol 3-phosphate <-> H(+) + Phosphatidylglycerophosphate (dioctadec-6-9-12-trienoyl, n-C18 3) + CMP in the cytosol. MNXR102599_c, no gene assigned.
- Phosphatidylglycerol (dioctadec-6-9-12-trienoyl, n-C18 3) + phosphate <-> Phosphatidylglycerophosphate (dioctadec-6-9-12-trienoyl, n-C18 3) + H2O in the cytosol. MNXR102572_c, no gene assigned.
- CDP-1,2-dioctadec-9-12-15-trienoylglycerol + sn-glycerol 3-phosphate <-> H(+) + Phosphatidylglycerophosphate (dioctadec-9-12-15-trienoyl, n-C18 3) + CMP in the cytosol. MNXR102600_c, no gene assigned.
- Phosphatidylglycerol (dioctadec-9-12-15-trienoyl, n-C18 3) + phosphate <-> Phosphatidylglycerophosphate (dioctadec-9-12-15-trienoyl, n-C18 3) + H2O in the cytosol. MNXR102573_c, no gene assigned.
- CDP-1,2-dioctadec-6-9-12-15-tetraenoylglycerol + sn-glycerol 3-phosphate <-> H(+) + Phosphatidylglycerophosphate (dioctadec-6-9-12-15-tetraenoyl, n-C18 4) + CMP in the cytosol. MNXR102601_c, no gene assigned.
- Phosphatidylglycerol (dioctadec-6-9-12-15-tetraenoyl, n-C18 4) + phosphate <-> Phosphatidylglycerophosphate (dioctadec-6-9-12-15-tetraenoyl, n-C18 4) + H2O in the cytosol. MNXR102574_c, no gene assigned.
- H(+) + NADPH + D-glyceraldehyde 3-phosphate <-> NADP(+) + sn-glycerol 3-phosphate in the cytosol. MNXR106712_c, no gene assigned.
- H(+) + O2 + NADPH + neurosporene <-> 2 H2O + lycopene + NADP(+) in the cytosol. MNXR105275_c, no gene assigned.
- lycopene <-> delta-carotene in the cytosol. MNXR101029_c, no gene assigned.
- alpha-carotene <-> delta-carotene in the cytosol. MNXR101028_c, no gene assigned.
- delta-carotene <-> epsilon-carotene in the cytosol. MNXR101030_c, no gene assigned.
- gamma-carotene <-> lycopene in the cytosol. MNXR101031_c, no gene assigned.
- MNXM145595 + O2 + neurosporene <-> MNXM145596 + 2 H2O + lycopene in the cytosol. MNXR102000_c, no gene assigned.
- 2 MNXM145595 + O2 <-> 2 MNXM145596 + 2 H2O in the cytosol. MNXR97033_c, no gene assigned.
- all-trans-zeta-carotene + MNXM145595 + O2 <-> MNXM145596 + 2 H2O + neurosporene in the cytosol. MNXR105276_c, no gene assigned.
- beta-zeacarotene <-> neurosporene in the cytosol. MNXR109126_c, no gene assigned.
- alpha-zeacarotene <-> neurosporene in the cytosol. MNXR110683_c, no gene assigned.
- H2O + neurosporene <-> Chloroxanthin in the cytosol. MNXR111153_c, no gene assigned.
- 1,1'-dihydroxy-1,1',2,2'-tetrahydroneurosporene <-> H2O + Chloroxanthin in the cytosol. MNXR117715_c, no gene assigned.
- H2 + demethylspheroidene <-> Chloroxanthin in the cytosol. MNXR135586_c, no gene assigned.
- 3 AH2 + neurosporene <-> 3 A + 15-cis-phytoene in the cytosol. MNXR126485_c, no gene assigned.
- NH4(+) + AH2 + a 2-oxo carboxylate <-> H2O + A + a D-amino acid in the cytosol. MNXR125954_c, no gene assigned.
- AH2 + progesterone + O2 <-> H2O + A + 11alpha-hydroxyprogesterone in the cytosol. MNXR125956_c, no gene assigned.
- H(+) + AH2 + arsenate <-> H2O + A + arsenite in the cytosol. MNXR125966_c, no gene assigned.
- 4-hydroxybenzoate + H2O + A + formaldehyde <-> AH2 + 4-methoxybenzoate + O2 in the cytosol. MNXR125971_c, no gene assigned.
- NH4(+) + AH2 + sulfoacetaldehyde <-> H2O + taurine + A in the cytosol. MNXR125977_c, no gene assigned.
- H(+) + CoA + taurodeoxycholate <-> taurine + deoxycholoyl-CoA in the cytosol. MNXR103561_c, no gene assigned.
- H(+) + NADH + taurine <-> H2O + hypotaurine + NAD(+) in the cytosol. MNXR107116_c, no gene assigned.
- cysteamine + O2 <-> H(+) + hypotaurine in the cytosol. MNXR107528_c, no gene assigned.
- 2-sulfinoacetaldehyde + L-alanine <-> pyruvate + hypotaurine in the cytosol. MNXR119013_c, no gene assigned.
- 4-hydroxy-4-methyl-2-oxoglutarate <-> 2 pyruvate in the cytosol. MNXR106336_c, no gene assigned.
- 2 H(+) + NADH + pyruvate <-> H2O + 2-oxopropanal + NAD(+) in the cytosol. MNXR106430_c, no gene assigned.
- 2-oxopropanal + phosphate <-> dihydroxyacetone phosphate in the cytosol. MNXR101551_c, no gene assigned.
- H(+) + 2 H2O + quinolinate + phosphate <-> iminosuccinate + dihydroxyacetone phosphate in the cytosol. MNXR103400_c, no gene assigned.
- H(+) + FAD + L-aspartate <-> FADH2 + iminosuccinate in the cytosol. MNXR134813_c, no gene assigned.
- NH4(+) + oxaloacetate <-> H2O + iminosuccinate in the cytosol. MNXR140916_c, no gene assigned.
- D-tagatofuranose 1,6-bisphosphate <-> D-glyceraldehyde 3-phosphate + dihydroxyacetone phosphate in the cytosol. MNXR104798_c, no gene assigned.
- 2-oxopropanal + phosphate <-> D-glyceraldehyde 3-phosphate in the cytosol. MNXR101552_c, no gene assigned.
- D-glyceraldehyde 3-phosphate <-> dihydroxyacetone phosphate in the cytosol. MNXR104918_c, no gene assigned.
- L-erythrulose 1-phosphate <-> formaldehyde + dihydroxyacetone phosphate in the cytosol. MNXR106790_c, no gene assigned.
- methanol + O2 <-> H2O2 + formaldehyde in the cytosol. MNXR106602_c, no gene assigned.
- H2O2 + formaldehyde + L-lysine <-> H2O + O2 + N(6)-methyl-L-lysinium(1+) in the cytosol. MNXR106605_c, no gene assigned.
- an N-methyl-L-amino acid + H2O + O2 <-> H2O2 + an L-amino acid + formaldehyde in the cytosol. MNXR106894_c, no gene assigned.
- (5-L-glutamyl)-L-amino acid + L-cysteinylglycine <-> an L-amino acid + glutathione in the cytosol. MNXR106892_c, no gene assigned.
- H2O + an N-acyl-L-amino acid <-> an L-amino acid + a fatty acid in the cytosol. MNXR106893_c, no gene assigned.
- H(+) + ADP + a L-aminoacyl-L-amino acid + phosphate <-> ATP + 2 an L-amino acid in the cytosol. MNXR111242_c, no gene assigned.
- a 2-oxo carboxylate + homomethionine <-> 5-methylthio-2-oxopentanoate + an L-amino acid in the cytosol. MNXR112142_c, no gene assigned.
- NADH + CO2 + 5-methylthio-2-oxopentanoate <-> 3-(2-methylthioethyl)malate + NAD(+) in the cytosol. MNXR112141_c, no gene assigned.
- 2-(2-methylthio)ethylmalate <-> 3-(2-methylthioethyl)malate in the cytosol. MNXR112140_c, no gene assigned.
- 2-(2-methylthio)ethylmaleate + H2O <-> 3-(2-methylthioethyl)malate in the cytosol. MNXR121475_c, no gene assigned.
- H(+) + NADH + 2-[2-(methylthio)ethyl]-3-oxobutanedioate <-> 3-(2-methylthioethyl)malate + NAD(+) in the cytosol. MNXR121623_c, no gene assigned.
- H(+) + NADH + N-carbamoyl-2-oxoglycine <-> (S)-ureidoglycolate + NAD(+) in the cytosol. MNXR105152_c, no gene assigned.
- ureidoglycine + H2O <-> NH4(+) + (S)-ureidoglycolate in the cytosol. MNXR105079_c, no gene assigned.
- NH4(+) + 7-carboxy-7-deazaguanine <-> H(+) + 6-carboxy-5,6,7,8-tetrahydropterin in the cytosol. MNXR96522_c, no gene assigned.
- sepiapterin + H2O <-> H(+) + 6-carboxy-5,6,7,8-tetrahydropterin + acetaldehyde in the cytosol. MNXR141312_c, no gene assigned.
- H2O + (S)-N-Methylsalsolinol <-> 3-methoxytyramine + acetaldehyde in the cytosol. MNXR103579_c, no gene assigned.
- H(+) + 3-Methoxytyramine-betaxanthin + H2O <-> betalamic acid + 3-methoxytyramine in the cytosol. MNXR112325_c, no gene assigned.
- H(+) + betalamic acid + cyclo-Dopa-glucuronylglucoside <-> H2O + amaranthin in the cytosol. MNXR112312_c, no gene assigned.
- 1-O-Feruloyl-beta-D-glucose + amaranthin <-> D-glucose + Celosianin II in the cytosol. MNXR112313_c, no gene assigned.
- H2O + (E)-coniferin <-> D-glucose + (E)-coniferol in the cytosol. MNXR107605_c, no gene assigned.
- 1-O-sinapoyl-beta-D-glucose + choline <-> O-sinapoylcholine + D-glucose in the cytosol. MNXR107932_c, no gene assigned.
- H(+) + sinapate + choline <-> H2O + O-sinapoylcholine in the cytosol. MNXR107478_c, no gene assigned.
- 1-O-sinapoyl-beta-D-glucose + (S)-malate <-> D-glucose + Sinapoyl malate in the cytosol. MNXR108093_c, no gene assigned.
- (E)-sinapyl alcohol + D-glucose <-> H2O + syringin in the cytosol. MNXR108287_c, no gene assigned.
- H(+) + UDP + syringin <-> (E)-sinapyl alcohol + UDP-D-glucose in the cytosol. MNXR143513_c, no gene assigned.
- H(+) + (E)-sinapoyl aldehyde + NADPH <-> (E)-sinapyl alcohol + NADP(+) in the cytosol. MNXR108526_c, no gene assigned.
- (2R,4S,5R,6R)-2-[({[(2R,3S,4R,5R)-5-(4-amino-2-oxo-1,2-dihydropyrimidin-1-yl)-3,4-dihydroxyoxolan-2-yl]methoxy}phosphinato)oxy]-4-hydroxy-5-(2-hydroxyacetamido)-6-[(1R,2R)-1,2,3-trihydroxypropyl]oxane-2-carboxylate + H2O + NADP(+) <-> H(+) + CMP-N-acetyl-beta-neuraminate + O2 + NADPH in the cytosol. MNXR105318_c, no gene assigned.
- ST antigen + CMP-N-acetyl-beta-neuraminate <-> H(+) + DsT antigen + CMP in the cytosol. MNXR102025_c, no gene assigned.
- CMP-N-acetyl-beta-neuraminate + Core2 <-> H(+) + Ksii core2 pre1 + CMP in the cytosol. MNXR104123_c, no gene assigned.
- Ksii core4 pre1 + CMP-N-acetyl-beta-neuraminate <-> H(+) + Ksii core4 pre2 + CMP in the cytosol. MNXR104125_c, no gene assigned.
- CMP-N-acetyl-beta-neuraminate + Galgbside hs <-> H(+) + CMP + Acngalgbside hs in the cytosol. MNXR104389_c, no gene assigned.
- CMP-N-acetyl-beta-neuraminate + Acngalgbside hs <-> H(+) + CMP + Acn13acngalgbside hs in the cytosol. MNXR104555_c, no gene assigned.
- CMP-N-acetyl-beta-neuraminate + Acngalgbside hs <-> H(+) + CMP + Acn23acngalgbside hs in the cytosol. MNXR104557_c, no gene assigned.
- CMP-N-acetyl-beta-neuraminate + Acngalgbside hs <-> H(+) + CMP + Acnacngalgbside hs in the cytosol. MNXR104576_c, no gene assigned.
- CMP-N-acetyl-beta-neuraminate + Galgluside hs <-> H(+) + CMP + Gm3 hs in the cytosol. MNXR104391_c, no gene assigned.
- UDP-N-acetyl-D-galactosamine + Gm3 hs <-> H(+) + Gm2 hs + UDP in the cytosol. MNXR99978_c, no gene assigned.
- CMP-N-acetyl-beta-neuraminate + Gm3 hs <-> H(+) + CMP + Gd3 hs in the cytosol. MNXR104578_c, no gene assigned.
- UDP-N-acetyl-D-galactosamine + Gd3 hs <-> H(+) + Gd2 hs + UDP in the cytosol. MNXR99980_c, no gene assigned.
- CMP-N-acetyl-beta-neuraminate + Gd3 hs <-> H(+) + CMP + Gt3 hs in the cytosol. MNXR104580_c, no gene assigned.
- UDP-N-acetyl-D-galactosamine + Gt3 hs <-> H(+) + Gt2 hs + UDP in the cytosol. MNXR99982_c, no gene assigned.
- CMP-N-acetyl-beta-neuraminate + Ga1 hs <-> H(+) + CMP + Gm1b hs in the cytosol. MNXR104543_c, no gene assigned.
- CMP-N-acetyl-beta-neuraminate + Gm1b hs <-> H(+) + Gd1alpha hs + CMP in the cytosol. MNXR104571_c, no gene assigned.
- CMP-N-acetyl-beta-neuraminate + Gm1b hs <-> H(+) + CMP + Gd1c hs in the cytosol. MNXR104586_c, no gene assigned.
- CMP-N-acetyl-beta-neuraminate + beta-D-galactosyl-(1->3)-N-acetyl-beta-D-galactosaminyl-(1->4)-[alpha-N-acetylneuraminosyl-(2->8)-alpha-N-acetylneuraminosyl-(2->3)]-beta-D-galactosyl-(1->4)-beta-D-glucosyl-(11')-N-acylsphing-4-enine <-> H(+) + alpha-N-acetylneuraminosyl-(2->3)-beta-D-galactosyl-(1->3)-N-acetyl-beta-D-galactosaminyl-(1->4)-[alpha-N-acetylneuraminosyl-(2->8)-alpha-N-acetylneuraminosyl-(2->3)]-beta-D-galactosyl-(1->4)-beta-D-glucosyl-(11')-N-acylsphing-4-enine + CMP in the cytosol. MNXR104548_c, no gene assigned.
- CMP-N-acetyl-beta-neuraminate + alpha-N-acetylneuraminosyl-(2->3)-beta-D-galactosyl-(1->3)-N-acetyl-beta-D-galactosaminyl-(1->4)-[alpha-N-acetylneuraminosyl-(2->3)]-beta-D-galactosyl-(1->4)-beta-D-glucosyl-(11')-N-acylsphing-4-enine <-> H(+) + alpha-N-acetylneuraminosyl-(2->3)-beta-D-galactosyl-(1->3)-N-acetyl-beta-D-galactosaminyl-(1->4)-[alpha-N-acetylneuraminosyl-(2->8)-alpha-N-acetylneuraminosyl-(2->3)]-beta-D-galactosyl-(1->4)-beta-D-glucosyl-(11')-N-acylsphing-4-enine + CMP in the cytosol. MNXR109030_c, no gene assigned.
- N-acetylneuraminate + beta-D-galactosyl-(1->3)-N-acetyl-beta-D-galactosaminyl-(1->4)-[alpha-N-acetylneuraminosyl-(2->8)-alpha-N-acetylneuraminosyl-(2->3)]-beta-D-galactosyl-(1->4)-beta-D-glucosyl-(11')-N-acylsphing-4-enine <-> H2O + alpha-N-acetylneuraminosyl-(2->3)-beta-D-galactosyl-(1->3)-N-acetyl-beta-D-galactosaminyl-(1->4)-[alpha-N-acetylneuraminosyl-(2->8)-alpha-N-acetylneuraminosyl-(2->3)]-beta-D-galactosyl-(1->4)-beta-D-glucosyl-(11')-N-acylsphing-4-enine in the cytosol. MNXR109328_c, no gene assigned.
- CMP-N-acetyl-beta-neuraminate + Gal14acglcgalgluside hs <-> H(+) + CMP + Acngal14acglcgalgluside hs in the cytosol. MNXR104551_c, no gene assigned.
- GDP-beta-L-fucose + Acngal14acglcgalgluside hs <-> H(+) + GDP + Fucacngal14acglcgalgluside hs in the cytosol. MNXR99749_c, no gene assigned.
- CMP-N-acetyl-beta-neuraminate + Acngal14acglcgalgluside hs <-> H(+) + CMP + Acnacngal14acglcgalgluside hs in the cytosol. MNXR104590_c, no gene assigned.
- CMP-N-acetyl-beta-neuraminate + Galacglcgal14acglcgalgluside hs <-> H(+) + CMP + Acngalacglcgal14acglcgalgluside hs in the cytosol. MNXR104553_c, no gene assigned.
- CMP-N-acetyl-beta-neuraminate + I-antigen <-> H(+) + CMP + alpha-Neu5Ac-(2->3)-beta-D-Gal-(1->4)-beta-D-GlcNAc-(1->3)-beta-D-Gal-(1->4)-beta-D-GlcNAc-(1->3)-beta-D-Gal-(1->4)-beta-D-Glc-(11')-Cer in the cytosol. MNXR104554_c, no gene assigned.
- CMP-N-acetyl-beta-neuraminate + Ga2 hs <-> H(+) + CMP + Gm2a hs in the cytosol. MNXR104559_c, no gene assigned.
- CMP-N-acetyl-beta-neuraminate + Gm1a hs <-> H(+) + CMP + Gd1b2 hs in the cytosol. MNXR104561_c, no gene assigned.